# Metabolic pathways - Desulfoluna limicola (part 6 of 7)
KEGG pathway dek01100
Organism: Desulfoluna limicola (Prokaryotes > Bacteria > Thermodesulfobacteriota > Desulfoluna)
Genes are placed on KEGG's reference pathway by orthology. The organism may not use every step.

## Further reactions
D-Alanine <=> D-Alanyl-D-alanine. ATP + 2 D-Alanine <=> ADP + Orthophosphate + D-Alanyl-D-alanine (R01150, EC 6.3.2.4). Catalysed by D-alanine-D-alanine ligase: ddl (DSLASN_00720), DSLASN_01180, DSLASN_07520.
L-Cysteine <=> D-Cysteine (R00903, EC 5.1.1.10). Catalysed by amino-acid racemase: ygeA.
D-Cysteine <=> Pyruvate. D-Cysteine + H2O <=> Hydrogen sulfide + Ammonia + Pyruvate (R01874, EC 4.4.1.15). Catalysed by D-cysteine desulfhydrase: DSLASN_21690, DSLASN_28170.
3-Sulfinylpyruvate <=> 3-Sulfino-L-alanine. 3-Sulfino-L-alanine + 2-Oxoglutarate <=> 3-Sulfinylpyruvate + L-Glutamate (R02619, EC 2.6.1.1). Catalysed by aspartate aminotransferase: aspB_1; aspartate aminotransferase: DSLASN_36350.
L-Cysteine + [Enzyme]-cysteine <=> [Enzyme]-S-sulfanylcysteine. [Enzyme]-cysteine + L-Cysteine <=> [Enzyme]-S-sulfanylcysteine + L-Alanine (R07460, EC 2.8.1.7). Catalysed by cysteine desulfurase: iscS (DSLASN_44630), nifS-1 (DSLASN_47020).
Taurine <=> Sulfoacetaldehyde. Taurine + 2-Oxoglutarate <=> Sulfoacetaldehyde + L-Glutamate (R01684, EC 2.6.1.55). Catalysed by taurine---2-oxoglutarate transaminase: DSLASN_20920.
Taurine <=> Sulfoacetaldehyde. Taurine + Pyruvate <=> Sulfoacetaldehyde + L-Alanine (R05652, EC 2.6.1.77). Catalysed by taurine-pyruvate aminotransferase: DSLASN_46250.
Mercaptopyruvate <=> L-Cysteine. L-Cysteine + 2-Oxoglutarate <=> Mercaptopyruvate + Glutamate (R00896, EC 2.6.1.1). Catalysed by aspartate aminotransferase: aspB_1; aspartate aminotransferase: DSLASN_36350.
Methylglyoxal <=> Hydroxyacetone. Methylglyoxal + NADPH + H+ <=> Hydroxyacetone + NADP+ (R02528, EC 1.1.1.-). Catalysed by NADP-dependent alcohol dehydrogenase: DSLASN_23490.
Phosphoenolpyruvate <=> Pyruvate. Nucleoside triphosphate + Pyruvate <=> NDP + Phosphoenolpyruvate (R02320, EC 2.7.1.40). Catalysed by pyruvate kinase: DSLASN_07440, DSLASN_40840.
Oxaloacetate <=> L-Aspartate. L-Aspartate + H2O + Oxygen <=> Oxaloacetate + Ammonia + Hydrogen peroxide (R00357, EC 1.4.3.16). Catalysed by L-aspartate oxidase: nadB.
Oxaloacetate <=> Pyruvate. Oxaloacetate + 2 Sodium cation <=> Pyruvate + CO2 + 2 Sodium cation (R12212, EC 7.2.4.2). Catalysed by oxaloacetate decarboxylase (Na+ extruding) subunit gamma: DSLASN_36360; carboxybiotin decarboxylase: DSLASN_36380, DSLASN_36890.
N,N-Dimethylglycine <=> Betaine. Betaine + Co(I) corrinoid protein <=> N,N-Dimethylglycine + Methyl-Co(III) corrinoid protein (R12787, EC 2.1.1.376). Catalysed by glycine betaine---corrinoid protein Co-methyltransferase: DSLASN_08550.
Glyoxylate <=> Glycolate. Glycolate + NAD+ <=> Glyoxylate + NADH + H+ (R00717, EC 1.1.1.29). Catalysed by glycerate dehydrogenase: DSLASN_46690.
2-Oxoglutarate <=> Succinyl-CoA. 2-Oxoglutarate + CoA + NAD+ <=> Succinyl-CoA + CO2 + NADH + H+ (R08549, EC 1.2.1.105). Catalysed by dihydrolipoyl dehydrogenase: DSLASN_21580.
L-Glutamine <=> D-Glutamine (R00579, EC 5.1.1.10). Catalysed by amino-acid racemase: ygeA.
5'-Methylthioadenosine <=> 5'-S-Methyl-5'-thioinosine. 5'-Methylthioadenosine + H2O <=> 5'-S-Methyl-5'-thioinosine + Ammonia (R09660, EC 3.5.4.31). Catalysed by 5-methylthioadenosine/S-adenosylhomocysteine deaminase: DSLASN_47050.
4-Hydroxybutanoic acid <=> 4-Hydroxybutyryl-CoA. 4-Hydroxybutanoic acid + Acetyl-CoA <=> 4-Hydroxybutyryl-CoA + Acetate (R05336, EC 2.8.3.-). Catalysed by 4-hydroxybutyrate CoA-transferase: DSLASN_05920, DSLASN_09150, DSLASN_12430, DSLASN_17120, DSLASN_22460.
2-Methylpropanoyl-CoA <=> 2-Methylprop-2-enoyl-CoA. 2-Methylpropanoyl-CoA + Acceptor <=> 2-Methylprop-2-enoyl-CoA + Reduced acceptor (R02661, EC 1.3.8.1, 1.3.8.7). Catalysed by butyryl-CoA dehydrogenase: DSLASN_35380, DSLASN_36690; acyl-CoA dehydrogenase: DSLASN_03200, DSLASN_18320, acd, DSLASN_45560, DSLASN_48200.
2-Methylprop-2-enoyl-CoA <=> (S)-3-Hydroxyisobutyryl-CoA. 2-Methylprop-2-enoyl-CoA + H2O <=> (S)-3-Hydroxyisobutyryl-CoA (R04224, EC 4.2.1.17). Catalysed by 3-hydroxyacyl-CoA dehydrogenase / enoyl-CoA hydratase / 3-hydroxybutyryl-CoA epimerase: fadJ_1, fadJ_2.
(S)-Methylmalonate semialdehyde <=> Propanoyl-CoA. (S)-Methylmalonate semialdehyde + CoA + NAD+ <=> Propanoyl-CoA + CO2 + NADH + H+ (R00935, EC 1.2.1.27). Catalysed by malonate-semialdehyde dehydrogenase (acetylating) / methylmalonate-semialdehyde dehydrogenase: DSLASN_20910.
(9Z,12Z,15Z)-Octadecatrienoic acid <=> Phosphatidylcholine. Phosphatidylcholine + H2O <=> 1-Acyl-sn-glycero-3-phosphocholine + (9Z,12Z,15Z)-Octadecatrienoic acid (R07859, EC 3.1.1.4). Catalysed by phospholipase A1/A2: DSLASN_31710, DSLASN_31720.
(9Z,12Z,15Z)-Octadecatrienoic acid <=> Phosphatidylcholine. Phosphatidylcholine + H2O <=> 2-Acyl-sn-glycero-3-phosphocholine + (9Z,12Z,15Z)-Octadecatrienoic acid (R07860, EC 3.1.1.32). Catalysed by phospholipase A1/A2: DSLASN_31710, DSLASN_31720.
2-Phenylacetamide <=> Phenylacetic acid. 2-Phenylacetamide + H2O <=> Phenylacetic acid + Ammonia (R02540, EC 3.5.1.4). Catalysed by amidase: gatA_1 (DSLASN_10600).
L-Phenylalanine <=> 2-Phenylacetamide. L-Phenylalanine + Oxygen <=> 2-Phenylacetamide + CO2 (R00698, EC 1.11.1.21). Catalysed by catalase-peroxidase: katG (DSLASN_07730).
4-Coumaryl alcohol <=> p-Hydroxyphenyl lignin (R04007, EC 1.11.1.21). Catalysed by catalase-peroxidase: katG.
Coniferyl alcohol <=> Guaiacyl lignin (R02596, EC 1.11.1.21). Catalysed by catalase-peroxidase: katG.
Sinapyl alcohol <=> Syringyl lignin (R03919, EC 1.11.1.21). Catalysed by catalase-peroxidase: katG.
Itaconate <=> Itaconyl-CoA. ATP + Itaconate + CoA <=> ADP + Orthophosphate + Itaconyl-CoA (R02404, EC 6.2.1.5). Catalysed by succinyl-CoA synthetase alpha subunit: sucD; succinyl-CoA synthetase beta subunit: sucC.
Glycerone phosphate <=> Methylglyoxal. Glycerone phosphate <=> Methylglyoxal + Orthophosphate (R01016, EC 4.2.3.3). Catalysed by methylglyoxal synthase: mgsA (DSLASN_37840).
6-Deoxy-5-ketofructose 1-phosphate <=> 2-Amino-3,7-dideoxy-D-threo-hept-6-ulosonic acid. L-Aspartate 4-semialdehyde + 6-Deoxy-5-ketofructose 1-phosphate <=> 2-Amino-3,7-dideoxy-D-threo-hept-6-ulosonic acid + Hydroxypyruvaldehyde phosphate (R08568, EC 2.2.1.10). Catalysed by fructose-bisphosphate aldolase / 2-amino-3,7-dideoxy-D-threo-hept-6-ulosonate synthase: aroA'_1, aroA'_2.
2-Amino-3,7-dideoxy-D-threo-hept-6-ulosonic acid <=> 3-Dehydroquinate. 2-Amino-3,7-dideoxy-D-threo-hept-6-ulosonic acid + H2O + NAD+ <=> 3-Dehydroquinate + Ammonia + NADH + H+ (R08569, EC 1.4.1.24). Catalysed by 3-dehydroquinate synthase II: DSLASN_18970.
D-Fructose 6-phosphate <=> D-Fructose 1,6-bisphosphate. Diphosphate + D-Fructose 6-phosphate <=> Orthophosphate + D-Fructose 1,6-bisphosphate (R00764, EC 2.7.1.90). Catalysed by diphosphate-dependent phosphofructokinase: DSLASN_21480.
GTP <=> GMP. GTP + H2O <=> GMP + Diphosphate (R00426, EC 3.6.1.9). Catalysed by nucleoside triphosphate diphosphatase: DSLASN_39610.
GTP <=> Guanosine 3'-diphosphate 5'-triphosphate. ATP + GTP <=> AMP + Guanosine 3'-diphosphate 5'-triphosphate (R00429, EC 2.7.6.5). Catalysed by GTP diphosphokinase / guanosine-3',5'-bis(diphosphate) 3'-diphosphatase: relA (DSLASN_36650).
Guanosine 3',5'-bis(diphosphate) <=> GDP. Guanosine 3',5'-bis(diphosphate) + H2O <=> GDP + Diphosphate (R00336, EC 3.1.7.2). Catalysed by GTP diphosphokinase / guanosine-3',5'-bis(diphosphate) 3'-diphosphatase: relA.
GDP <=> GTP. GTP + Pyruvate <=> GDP + Phosphoenolpyruvate (R00430, EC 2.7.1.40). Catalysed by pyruvate kinase: DSLASN_07440, DSLASN_40840.
GTP <=> 3',5'-Cyclic GMP. GTP <=> 3',5'-Cyclic GMP + Diphosphate (R00434, EC 4.6.1.1). Catalysed by adenylate cyclase: DSLASN_06890, DSLASN_10340, DSLASN_30820; adenylate cyclase, class 2: DSLASN_29790.
Guanine <=> GMP. GMP + Diphosphate <=> Guanine + 5-Phospho-alpha-D-ribose 1-diphosphate (R01229, EC 2.4.2.22, 2.4.2.8). Catalysed by hypoxanthine phosphoribosyltransferase: hpt (DSLASN_40490); xanthine phosphoribosyltransferase: gpt (DSLASN_15050).
Xanthine <=> Xanthosine 5'-phosphate. Xanthosine 5'-phosphate + Diphosphate <=> Xanthine + 5-Phospho-alpha-D-ribose 1-diphosphate (R02142, EC 2.4.2.22, 2.4.2.8). Catalysed by hypoxanthine phosphoribosyltransferase: hpt; xanthine phosphoribosyltransferase: gpt.
Xanthosine 5'-phosphate <=> Xanthosine. Xanthosine 5'-phosphate + H2O <=> Xanthosine + Orthophosphate (R02719, EC 3.1.3.5). Catalysed by 5'/3'-nucleotidase: DSLASN_43840.
Xanthosine <=> Xanthine. Xanthosine + Orthophosphate <=> Xanthine + alpha-D-Ribose 1-phosphate (R02297, EC 2.4.2.1). Catalysed by purine-nucleoside phosphorylase: deoD; purine/pyrimidine-nucleoside phosphorylase: DSLASN_06260.
dGTP <=> dGMP. dGTP + H2O <=> dGMP + Diphosphate (R01855, EC 3.6.1.-). Catalysed by XTP/dITP diphosphohydrolase: DSLASN_44070.
dGTP <=> Deoxyguanosine. dGTP + H2O <=> Deoxyguanosine + Triphosphate (R01856, EC 3.1.5.1). Catalysed by dGTPase: DSLASN_20600, DSLASN_36160.
Deoxyguanosine <=> dGMP. dGMP + H2O <=> Deoxyguanosine + Orthophosphate (R01968, EC 3.1.3.5). Catalysed by 5'/3'-nucleotidase: DSLASN_43840.
Deoxyguanosine <=> Guanine. Deoxyguanosine + Orthophosphate <=> Guanine + 2-Deoxy-D-ribose 1-phosphate (R01969, EC 2.4.2.1). Catalysed by purine-nucleoside phosphorylase: deoD.
GTP <=> dGTP. GTP + Formate <=> dGTP + CO2 + H2O (R11633, EC 1.1.98.6). Catalysed by ribonucleoside-triphosphate reductase (formate): DSLASN_28040.
Dihydrofolate <=> Folate. Dihydrofolate + NAD+ <=> Folate + NADH + H+ (R02235, EC 1.5.1.3). Catalysed by dihydrofolate reductase: dfrA; dihydrofolate reductase (trimethoprim resistance protein): DSLASN_09590.
Folate <=> Tetrahydrofolate. Tetrahydrofolate + 2 NAD+ <=> Folate + 2 NADH + 2 H+ (R00937, EC 1.5.1.3). Catalysed by dihydrofolate reductase: dfrA; dihydrofolate reductase (trimethoprim resistance protein): DSLASN_09590.
Folinic acid <=> 5,10-Methenyltetrahydrofolate. ATP + Folinic acid + H+ <=> ADP + Orthophosphate + 5,10-Methenyltetrahydrofolate (R02301, EC 6.3.3.2). Catalysed by 5-formyltetrahydrofolate cyclo-ligase: DSLASN_34980.
Tetrahydrofolate <=> 10-Formyltetrahydrofolate. L-Methionyl-tRNA + 10-Formyltetrahydrofolate <=> Tetrahydrofolate + N-Formylmethionyl-tRNA (R03940, EC 2.1.2.9). Catalysed by methionyl-tRNA formyltransferase: fmt (DSLASN_15510).
Tetrahydrofolate <=> 5,10-Methenyltetrahydrofolate. 5'-Phosphoribosylglycinamide + 5,10-Methenyltetrahydrofolate + H2O <=> 5'-Phosphoribosyl-N-formylglycinamide + Tetrahydrofolate (R04326, EC 2.1.2.2). Catalysed by phosphoribosylglycinamide formyltransferase 1: purN.
Folate <=> Tetrahydrofolate. Tetrahydrofolate + 2 NADP+ <=> Folate + 2 NADPH + 2 H+ (R00940, EC 1.5.1.3). Catalysed by dihydrofolate reductase: dfrA; dihydrofolate reductase (trimethoprim resistance protein): DSLASN_09590.
Dihydrofolate <=> Folate. Dihydrofolate + NADP+ <=> Folate + NADPH + H+ (R02236, EC 1.5.1.3). Catalysed by dihydrofolate reductase: dfrA; dihydrofolate reductase (trimethoprim resistance protein): DSLASN_09590.
L-Methionine <=> Methanethiol. O-Acetyl-L-homoserine + Methanethiol <=> L-Methionine + Acetate (R00651, EC 2.5.1.49). Catalysed by O-acetylhomoserine (thiol)-lyase: metY-2 (DSLASN_26180), DSLASN_42930.
Adenosine <=> Adenine. Adenosine + Orthophosphate <=> Adenine + alpha-D-Ribose 1-phosphate (R01561, EC 2.4.2.1). Catalysed by purine-nucleoside phosphorylase: deoD; purine-nucleoside/S-methyl-5'-thioadenosine phosphorylase / adenosine deaminase: DSLASN_49730; purine/pyrimidine-nucleoside phosphorylase: DSLASN_06260.
AMP <=> Adenine. AMP + Diphosphate <=> Adenine + 5-Phospho-alpha-D-ribose 1-diphosphate (R00190, EC 2.4.2.7). Catalysed by adenine phosphoribosyltransferase: apt (DSLASN_39220).
ATP <=> AMP. ATP + H2O <=> AMP + Diphosphate (R00087, EC 3.6.1.9). Catalysed by nucleoside triphosphate diphosphatase: DSLASN_39610.
ATP <=> 3',5'-Cyclic AMP. ATP <=> 3',5'-Cyclic AMP + Diphosphate (R00089, EC 4.6.1.1). Catalysed by adenylate cyclase: DSLASN_06890, DSLASN_10340, DSLASN_30820; adenylate cyclase, class 2: DSLASN_29790.
dATP <=> dADP. dATP + Pyruvate <=> dADP + Phosphoenolpyruvate (R01138, EC 2.7.1.40). Catalysed by pyruvate kinase: DSLASN_07440, DSLASN_40840.
dADP <=> dAMP. ATP + dAMP <=> ADP + dADP (R01547, EC 2.7.4.3). Catalysed by adenylate kinase: adk.
dAMP <=> Deoxyadenosine. dAMP + H2O <=> Deoxyadenosine + Orthophosphate (R02088, EC 3.1.3.5). Catalysed by 5'/3'-nucleotidase: DSLASN_43840.
Deoxyadenosine <=> Adenine. Deoxyadenosine + Orthophosphate <=> Adenine + 2-Deoxy-D-ribose 1-phosphate (R02557, EC 2.4.2.1). Catalysed by purine-nucleoside phosphorylase: deoD.
ATP <=> dATP. ATP + Formate <=> dATP + CO2 + H2O (R11634, EC 1.1.98.6). Catalysed by ribonucleoside-triphosphate reductase (formate): DSLASN_28040.
Cob(I)yrinate a,c diamide <=> Adenosyl cobyrinate a,c diamide. Cob(I)yrinate a,c diamide + ATP <=> Adenosyl cobyrinate a,c diamide + Triphosphate (R05220, EC 2.5.1.17). Catalysed by cob(I)alamin adenosyltransferase: cobO, DSLASN_10460.
1-(5'-Phosphoribosyl)-5-amino-4-imidazolecarboxamide <=> 5-Amino-4-imidazolecarboxyamide. 1-(5'-Phosphoribosyl)-5-amino-4-imidazolecarboxamide + Diphosphate <=> 5-Amino-4-imidazolecarboxyamide + 5-Phospho-alpha-D-ribose 1-diphosphate (R04378, EC 2.4.2.7). Catalysed by adenine phosphoribosyltransferase: apt.
Hypoxanthine <=> Adenine. Adenine + H2O <=> Hypoxanthine + Ammonia (R01244, EC 3.5.4.2). Catalysed by adenine deaminase: ade_1 (DSLASN_28350), ade_2 (DSLASN_28360); adenine deaminase: DSLASN_43320.
Hypoxanthine <=> Deoxyinosine. Deoxyinosine + Orthophosphate <=> Hypoxanthine + 2-Deoxy-D-ribose 1-phosphate (R02748, EC 2.4.2.1). Catalysed by purine-nucleoside phosphorylase: deoD.
IMP <=> Hypoxanthine. IMP + Diphosphate <=> Hypoxanthine + 5-Phospho-alpha-D-ribose 1-diphosphate (R01132, EC 2.4.2.8). Catalysed by hypoxanthine phosphoribosyltransferase: hpt.
IMP <=> GMP. IMP + Ammonia + NADP+ <=> GMP + NADPH + H+ (R01134, EC 1.7.1.7). Catalysed by GMP reductase: guaC (DSLASN_07270).
Dimethylallyl diphosphate <=> tRNA containing 6-isopentenyladenosine. Dimethylallyl diphosphate + tRNA adenine <=> Diphosphate + tRNA containing 6-isopentenyladenosine (R01122, EC 2.5.1.75). Catalysed by tRNA dimethylallyltransferase: miaA (DSLASN_48570).
3-Methyl-2-oxobutanoic acid <=> [Dihydrolipoyllysine-residue (2-methylpropanoyl)transferase] S-(2-methylpropanoyl)dihydrolipoyllysine. 3-Methyl-2-oxobutanoic acid + Enzyme N6-(lipoyl)lysine <=> [Dihydrolipoyllysine-residue (2-methylpropanoyl)transferase] S-(2-methylpropanoyl)dihydrolipoyllysine + CO2 (R01701, EC 1.2.4.4). Catalysed by 2-oxoisovalerate dehydrogenase E1 component: bkdA.
2-Oxobutanoate <=> Propanoyl-CoA. 2 Oxidized ferredoxin + 2-Oxobutanoate + CoA <=> 2 Reduced ferredoxin + Propanoyl-CoA + CO2 + 2 H+ (R01199, EC 1.2.7.1). Catalysed by pyruvate ferredoxin oxidoreductase alpha subunit: porA_2; pyruvate ferredoxin oxidoreductase beta subunit: DSLASN_10410, DSLASN_19140; pyruvate ferredoxin oxidoreductase delta subunit: DSLASN_10390; pyruvate ferredoxin oxidoreductase gamma subunit: DSLASN_19160; 2-oxoisovalerate/pyruvate ferredoxin oxidoreductase gamma subunit: DSLASN_10380.
2-Oxobutanoate <=> 2-(alpha-Hydroxypropyl)thiamine diphosphate. 2-Oxobutanoate + Thiamin diphosphate <=> 2-(alpha-Hydroxypropyl)thiamine diphosphate + CO2 (R10996, EC 1.2.4.4). Catalysed by 2-oxoisovalerate dehydrogenase E1 component: bkdA.
2-(alpha-Hydroxypropyl)thiamine diphosphate <=> Enzyme N6-(S-propyldihydrolipoyl)lysine. 2-(alpha-Hydroxypropyl)thiamine diphosphate + Enzyme N6-(lipoyl)lysine <=> Enzyme N6-(S-propyldihydrolipoyl)lysine + Thiamin diphosphate (R10997, EC 1.2.4.4). Catalysed by 2-oxoisovalerate dehydrogenase E1 component: bkdA.
(S)-3-Methyl-2-oxopentanoic acid <=> [Dihydrolipoyllysine-residue (2-methylpropanoyl)transferase] S-(2-methylbutanoyl)dihydrolipoyllysine. (S)-3-Methyl-2-oxopentanoic acid + Enzyme N6-(lipoyl)lysine <=> [Dihydrolipoyllysine-residue (2-methylpropanoyl)transferase] S-(2-methylbutanoyl)dihydrolipoyllysine + CO2 (R04225, EC 1.2.4.4). Catalysed by 2-oxoisovalerate dehydrogenase E1 component: bkdA.
(S)-3-Methyl-2-oxopentanoic acid <=> (S)-2-Methylbutanoyl-CoA. (S)-3-Methyl-2-oxopentanoic acid + CoA + 2 Oxidized ferredoxin <=> (S)-2-Methylbutanoyl-CoA + CO2 + 2 Reduced ferredoxin + H+ (R08567, EC 1.2.7.7). Catalysed by 2-oxoisovalerate ferredoxin oxidoreductase alpha subunit: porA_1 (DSLASN_10400); 2-oxoisovalerate/pyruvate ferredoxin oxidoreductase gamma subunit: DSLASN_10380.
D-Fructose 1-phosphate <=> Glycerone phosphate. D-Fructose 1-phosphate <=> Glycerone phosphate + D-Glyceraldehyde (R02568, EC 4.1.2.13). Catalysed by fructose-bisphosphate aldolase, class II: DSLASN_39530; fructose-bisphosphate aldolase / 2-amino-3,7-dideoxy-D-threo-hept-6-ulosonate synthase: aroA'_1, aroA'_2.
D-Mannose <=> D-Mannose 6-phosphate. Protein N(pi)-phospho-L-histidine + D-Mannose <=> Protein histidine + D-Mannose 6-phosphate (R02630, EC 2.7.1.191). Catalysed by mannose PTS system EIIA component: DSLASN_02660.
CTP <=> CMP. CTP + H2O <=> CMP + Diphosphate (R00515, EC 3.6.1.65, 3.6.1.9, 3.6.1.-). Catalysed by nucleoside triphosphate diphosphatase: DSLASN_39610; nucleoside triphosphate pyrophosphatase: DSLASN_04890; (d)CTP diphosphatase: DSLASN_26880.
CMP <=> Cytidine. CMP + H2O <=> Cytidine + Orthophosphate (R00511, EC 3.1.3.5). Catalysed by 5'/3'-nucleotidase: DSLASN_43840.
Cytidine <=> Cytosine. Cytidine + Orthophosphate <=> Cytosine + alpha-D-Ribose 1-phosphate (R02296, EC 2.4.2.2). Catalysed by purine/pyrimidine-nucleoside phosphorylase: DSLASN_06260.
CDP <=> CMP. ATP + CMP <=> ADP + CDP (R00512, EC 2.7.4.25). Catalysed by CMP/dCMP kinase: cmk (DSLASN_21250).
dCTP <=> dCMP. dCTP + H2O <=> dCMP + Diphosphate (R01668, EC 3.6.1.12, 3.6.1.65). Catalysed by (d)CTP diphosphatase: DSLASN_26880; dCTP diphosphatase: DSLASN_03180.
dUMP <=> dCMP. dCMP + H2O <=> dUMP + Ammonia (R01663, EC 3.5.4.12). Catalysed by dCMP deaminase: DSLASN_36530.
dUTP <=> UTP. UTP + Formate <=> dUTP + CO2 + H2O (R11635, EC 1.1.98.6). Catalysed by ribonucleoside-triphosphate reductase (formate): DSLASN_28040.
CTP <=> dCTP. CTP + Formate <=> dCTP + CO2 + H2O (R11636, EC 1.1.98.6). Catalysed by ribonucleoside-triphosphate reductase (formate): DSLASN_28040.
L-Lysine <=> (3S)-3,6-Diaminohexanoate (R00461, EC 5.4.3.2). Catalysed by lysine 2,3-aminomutase: DSLASN_19740, yjeK (DSLASN_35270), kamA (DSLASN_49440).
(3S)-3,6-Diaminohexanoate <=> (3S,5S)-3,5-Diaminohexanoate (R03275, EC 5.4.3.3). Catalysed by beta-lysine 5,6-aminomutase alpha subunit: DSLASN_49410; beta-lysine 5,6-aminomutase beta subunit: DSLASN_49400.
(3S,5S)-3,5-Diaminohexanoate <=> (S)-5-Amino-3-oxohexanoic acid. (3S,5S)-3,5-Diaminohexanoate + H2O + NAD+ <=> (S)-5-Amino-3-oxohexanoic acid + Ammonia + NADH + H+ (R03349, EC 1.4.1.11). Catalysed by L-erythro-3,5-diaminohexanoate dehydrogenase: kdd (DSLASN_49450).
(S)-5-Amino-3-oxohexanoic acid <=> L-3-Aminobutyryl-CoA. (S)-5-Amino-3-oxohexanoic acid + Acetyl-CoA <=> L-3-Aminobutyryl-CoA + Acetoacetate (R10564, EC 2.3.1.247). Catalysed by 3-keto-5-aminohexanoate cleavage enzyme: kce (DSLASN_49370).
L-3-Aminobutyryl-CoA <=> Crotonoyl-CoA. L-3-Aminobutyryl-CoA <=> Crotonoyl-CoA + Ammonia (R03030, EC 4.3.1.14). Catalysed by 3-aminobutyryl-CoA ammonia-lyase: kal (DSLASN_49380).
Glutaconyl-1-CoA <=> Crotonoyl-CoA. Glutaconyl-1-CoA <=> Crotonoyl-CoA + CO2 (R03028, EC 1.3.8.6, 7.2.4.5). Catalysed by carboxybiotin decarboxylase: DSLASN_36380, DSLASN_36890.
D-Lysine <=> (2R,5S)-2,5-Diaminohexanoate (R02852, EC 5.4.3.3). Catalysed by beta-lysine 5,6-aminomutase alpha subunit: DSLASN_49410; beta-lysine 5,6-aminomutase beta subunit: DSLASN_49400.
L-Serine <=> D-Serine (R00589, EC 5.1.1.10). Catalysed by amino-acid racemase: ygeA.
L-Serine <=> Dehydroalanine. L-Serine <=> Dehydroalanine + H2O (R00590, EC 4.3.1.17). Catalysed by L-serine dehydratase: DSLASN_09670, DSLASN_24280.
L-Serine <=> 5,10-Methylenetetrahydromethanopterin. L-Serine + 5,6,7,8-Tetrahydromethanopterin <=> 5,10-Methylenetetrahydromethanopterin + Glycine + H2O (R09099, EC 2.1.2.1). Catalysed by glycine hydroxymethyltransferase: glyA.
Chitobiose <=> N-Acetyl-D-glucosamine. Chitobiose + H2O <=> 2 N-Acetyl-D-glucosamine (R00022, EC 3.2.1.52). Catalysed by beta-N-acetylhexosaminidase: DSLASN_06030.
Heme <=> Heme O. Heme + H2O + trans,trans-Farnesyl diphosphate <=> Heme O + Diphosphate (R07411, EC 2.5.1.141). Catalysed by heme o synthase: DSLASN_22080.
Hydroxyproline <=> L-1-Pyrroline-3-hydroxy-5-carboxylate. Hydroxyproline + NAD+ <=> L-1-Pyrroline-3-hydroxy-5-carboxylate + NADH + H+ (R03291, EC 1.5.1.2). Catalysed by pyrroline-5-carboxylate reductase: proC.
Hydroxyproline <=> L-1-Pyrroline-3-hydroxy-5-carboxylate. Hydroxyproline + NADP+ <=> L-1-Pyrroline-3-hydroxy-5-carboxylate + NADPH + H+ (R03293, EC 1.5.1.2). Catalysed by pyrroline-5-carboxylate reductase: proC.
Hydroxyproline <=> (S)-1-Pyrroline-5-carboxylate. Hydroxyproline <=> (S)-1-Pyrroline-5-carboxylate + H2O (R11819, EC 4.2.1.172). Catalysed by trans-4-hydroxy-L-proline dehydratase: DSLASN_43020.
alpha-D-Ribose 1-phosphate <=> D-Ribose 5-phosphate (R01057, EC 5.4.2.2). Catalysed by phosphomannomutase / phosphoglucomutase: DSLASN_38600.
UMP <=> UTP. UTP + H2O <=> UMP + Diphosphate (R00662, EC 3.6.1.9, 3.6.1.-). Catalysed by nucleoside triphosphate diphosphatase: DSLASN_39610; nucleoside triphosphate pyrophosphatase: DSLASN_04890.
UMP <=> Uridine. UMP + H2O <=> Uridine + Orthophosphate (R00963, EC 3.1.3.5). Catalysed by 5'/3'-nucleotidase: DSLASN_43840.
UMP <=> Uracil. UMP + Diphosphate <=> Uracil + 5-Phospho-alpha-D-ribose 1-diphosphate (R00966, EC 2.4.2.9). Catalysed by uracil phosphoribosyltransferase: upp (DSLASN_25300); pyrimidine operon attenuation protein / uracil phosphoribosyltransferase: pyrR (DSLASN_37390).
Thiamin diphosphate <=> Thiamin monophosphate. Thiamin diphosphate + H2O <=> Thiamin monophosphate + Orthophosphate (R00615, EC 3.6.1.-). Catalysed by ribosome biogenesis GTPase / thiamine phosphate phosphatase: rsgA, yloQ.
Thiamin diphosphate <=> Thiamin triphosphate. Thiamin diphosphate + ADP <=> Thiamin triphosphate + AMP (R11319, EC 2.7.4.3). Catalysed by adenylate kinase: adk.
1-Phosphatidyl-D-myo-inositol <=> Inositol 1-phosphate. 1-Phosphatidyl-D-myo-inositol + H2O <=> Inositol 1-phosphate + 1,2-Diacyl-sn-glycerol (R03332, EC 3.1.4.3). Catalysed by phospholipase C / alpha-toxin: DSLASN_25770.
Inositol 1-phosphate <=> myo-Inositol. Inositol 1-phosphate + H2O <=> myo-Inositol + Orthophosphate (R01185, EC 3.1.3.25). Catalysed by myo-inositol-1(or 4)-monophosphatase: suhB.
2-Polyprenyl-6-methoxy-1,4-benzoquinone <=> 2-Polyprenyl-3-methyl-6-methoxy-1,4-benzoquinone. 2-Polyprenyl-6-methoxy-1,4-benzoquinone + S-Adenosyl-L-methionine <=> 2-Polyprenyl-3-methyl-6-methoxy-1,4-benzoquinone + S-Adenosyl-L-homocysteine (R08774). Catalysed by demethylmenaquinone methyltransferase / 2-methoxy-6-polyprenyl-1,4-benzoquinol methylase: ubiE.
Links Ubiquinol and Ubiquinone. 2 Ubiquinol + Oxygen + 4 H+ <=> 2 Ubiquinone + 2 H2O + 4 H+ (R11325, EC 7.1.1.7). Catalysed by cytochrome bd ubiquinol oxidase subunit I: cydA (DSLASN_29080); cytochrome bd ubiquinol oxidase subunit II: cydB (DSLASN_29090).
L-Aspartate 4-semialdehyde <=> L-Homocysteine. Hydrogen sulfide + L-Aspartate 4-semialdehyde + 2 Reduced ferredoxin + 2 H+ <=> L-Homocysteine + H2O + 2 Oxidized ferredoxin (R12505, EC 2.8.1.16). Catalysed by L-aspartate semialdehyde sulfurtransferase: DSLASN_02770; L-aspartate semialdehyde sulfurtransferase ferredoxin: DSLASN_17250.
meso-2,6-Diaminoheptanedioate <=> UDP-N-acetylmuramoyl-L-alanyl-gamma-D-glutamyl-meso-2,6-diaminopimelate. ATP + UDP-N-acetylmuramoyl-L-alanyl-D-glutamate + meso-2,6-Diaminoheptanedioate <=> ADP + Orthophosphate + UDP-N-acetylmuramoyl-L-alanyl-gamma-D-glutamyl-meso-2,6-diaminopimelate (R02788, EC 6.3.2.13). Catalysed by UDP-N-acetylmuramoyl-L-alanyl-D-glutamate--2,6-diaminopimelate ligase: murE (DSLASN_00990).
UDP-N-acetylmuramoyl-L-alanyl-gamma-D-glutamyl-meso-2,6-diaminopimelate <=> UDP-N-acetylmuramoyl-L-alanyl-D-glutamyl-6-carboxy-L-lysyl-D-alanyl-D-alanine. ATP + UDP-N-acetylmuramoyl-L-alanyl-gamma-D-glutamyl-meso-2,6-diaminopimelate + D-Alanyl-D-alanine <=> ADP + Orthophosphate + UDP-N-acetylmuramoyl-L-alanyl-D-glutamyl-6-carboxy-L-lysyl-D-alanyl-D-alanine (R04617, EC 6.3.2.10). Catalysed by UDP-N-acetylmuramoyl-tripeptide--D-alanyl-D-alanine ligase: murF (DSLASN_00980).
UDP-N-acetylmuramoyl-L-alanyl-D-glutamyl-6-carboxy-L-lysyl-D-alanyl-D-alanine <=> Undecaprenyl-diphospho-N-acetylmuramoyl-L-alanyl-D-glutamyl-meso-2,6-diaminopimeloyl-D-alanyl-D-alanine. UDP-N-acetylmuramoyl-L-alanyl-D-glutamyl-6-carboxy-L-lysyl-D-alanyl-D-alanine + di-trans,poly-cis-Undecaprenyl phosphate <=> UMP + Undecaprenyl-diphospho-N-acetylmuramoyl-L-alanyl-D-glutamyl-meso-2,6-diaminopimeloyl-D-alanyl-D-alanine (R05630, EC 2.7.8.13). Catalysed by phospho-N-acetylmuramoyl-pentapeptide-transferase: mraY (DSLASN_00970).
Undecaprenyl-diphospho-N-acetylmuramoyl-L-alanyl-D-glutamyl-meso-2,6-diaminopimeloyl-D-alanyl-D-alanine <=> Undecaprenyl-diphospho-N-acetylmuramoyl-(N-acetylglucosamine)-L-alanyl-D-glutamyl-meso-2,6-diaminopimeloyl-D-alanyl-D-alanine. Undecaprenyl-diphospho-N-acetylmuramoyl-L-alanyl-D-glutamyl-meso-2,6-diaminopimeloyl-D-alanyl-D-alanine + UDP-N-acetyl-alpha-D-glucosamine <=> Undecaprenyl-diphospho-N-acetylmuramoyl-(N-acetylglucosamine)-L-alanyl-D-glutamyl-meso-2,6-diaminopimeloyl-D-alanyl-D-alanine + UDP (R05032, EC 2.4.1.227). Catalysed by UDP-N-acetylglucosamine--N-acetylmuramyl-(pentapeptide) pyrophosphoryl-undecaprenol N-acetylglucosamine transferase: murG (DSLASN_00940).
UDP-glucose <=> D-Glucose 1-phosphate. UDP-glucose + H2O <=> UMP + D-Glucose 1-phosphate (R00287, EC 3.6.1.9). Catalysed by nucleoside triphosphate diphosphatase: DSLASN_39610.
Cobamide coenzyme <=> Adenosyl cobinamide phosphate. Cobamide coenzyme + H2O <=> Adenosyl cobinamide phosphate + alpha-Ribazole (R12857). Catalysed by adenosylcobalamin phosphodiesterase: DSLASN_48430.
(Indol-3-yl)acetamide <=> Indole-3-acetate. (Indol-3-yl)acetamide + H2O <=> Indole-3-acetate + Ammonia (R03096, EC 3.5.1.4). Catalysed by amidase: gatA_1.
3-Hydroxyanthranilate <=> Cinnavalininate. 2 3-Hydroxyanthranilate + 4 Oxygen <=> Cinnavalininate + 2 Superoxide + 2 Hydrogen peroxide + 2 H+ (R02670, EC 1.11.1.21). Catalysed by catalase-peroxidase: katG.
Nicotinate D-ribonucleotide <=> Nicotinate. Nicotinate D-ribonucleotide + Diphosphate + ADP + Orthophosphate <=> Nicotinate + 5-Phospho-alpha-D-ribose 1-diphosphate + ATP + H2O + H+ (R01724, EC 6.3.4.21). Catalysed by nicotinate phosphoribosyltransferase: pncB (DSLASN_06680).
Nicotinate <=> Nicotinamide. Nicotinamide + H2O <=> Nicotinate + Ammonia (R01268, EC 3.5.1.19). Catalysed by nicotinamidase/pyrazinamidase: DSLASN_06670.
Nicotinate D-ribonucleotide <=> Deamino-NAD+. Deamino-NAD+ + H2O <=> AMP + Nicotinate D-ribonucleotide (R03004, EC 3.6.1.9). Catalysed by nucleoside triphosphate diphosphatase: DSLASN_39610.
Nicotinate D-ribonucleotide <=> Nicotinate D-ribonucleoside. Nicotinate D-ribonucleotide + H2O <=> Nicotinate D-ribonucleoside + Orthophosphate (R03346, EC 3.1.3.5). Catalysed by 5'/3'-nucleotidase: DSLASN_43840.
Nicotinate D-ribonucleoside <=> Nicotinate. Nicotinate D-ribonucleoside + Orthophosphate <=> Nicotinate + alpha-D-Ribose 1-phosphate + H+ (R02295, EC 2.4.2.1). Catalysed by purine-nucleoside phosphorylase: deoD.
NAD+ <=> Nicotinamide. NAD+ + Histone N6-acetyl-L-lysine + H2O <=> Nicotinamide + Histone-L-lysine + O-Acetyl-ADP-ribose + H+ (R10633, EC 2.3.1.286). Catalysed by NAD-dependent protein deacetylase/lipoamidase: DSLASN_17410, DSLASN_44140.
NAD+ <=> Nicotinamide. NAD+ + Protein N6-acetyl-L-lysine + H2O <=> Nicotinamide + Protein lysine + O-Acetyl-ADP-ribose + H+ (R10634, EC 2.3.1.286). Catalysed by NAD-dependent protein deacetylase/lipoamidase: DSLASN_17410, DSLASN_44140.
NAD+ <=> NADP+. NADPH + NAD+ + H+ <=> NADP+ + NADH + H+ (R13176, EC 7.1.1.1). Catalysed by proton-translocating NAD(P)+ transhydrogenase subunit alpha: pntA (DSLASN_43370); proton-translocating NAD(P)+ transhydrogenase subunit beta: pntB (DSLASN_43380).
dGDP <=> dGTP. dGTP + Pyruvate <=> dGDP + Phosphoenolpyruvate (R01858, EC 2.7.1.40). Catalysed by pyruvate kinase: DSLASN_07440, DSLASN_40840.
dGDP <=> dGMP. ATP + dGMP <=> ADP + dGDP (R02090, EC 2.7.4.8). Catalysed by guanylate kinase: gmk.
dCDP <=> dCMP. ATP + dCMP <=> ADP + dCDP (R01665, EC 2.7.4.25). Catalysed by CMP/dCMP kinase: cmk.
dCDP <=> dCMP. dCDP + H2O <=> dCMP + Orthophosphate (R01667, EC 3.6.1.12). Catalysed by dCTP diphosphatase: DSLASN_03180.
Links Enzyme N6-(lipoyl)lysine + 4-Methyl-2-oxopentanoate and [Dihydrolipoyllysine-residue (2-methylpropanoyl)transferase] S-(3-methylbutanoyl)dihydrolipoyllysine. 4-Methyl-2-oxopentanoate + Enzyme N6-(lipoyl)lysine <=> [Dihydrolipoyllysine-residue (2-methylpropanoyl)transferase] S-(3-methylbutanoyl)dihydrolipoyllysine + CO2 (R01702, EC 1.2.4.4). Catalysed by 2-oxoisovalerate dehydrogenase E1 component: bkdA.
4-Methyl-2-oxopentanoate <=> 3-Methylbutanoyl-CoA. 4-Methyl-2-oxopentanoate + CoA + 2 Oxidized ferredoxin <=> 3-Methylbutanoyl-CoA + CO2 + 2 Reduced ferredoxin + H+ (R08566, EC 1.2.7.7). Catalysed by 2-oxoisovalerate ferredoxin oxidoreductase alpha subunit: porA_1; 2-oxoisovalerate/pyruvate ferredoxin oxidoreductase gamma subunit: DSLASN_10380.
L-Alanine <=> Pyruvate. L-Alanine + NAD+ + H2O <=> Pyruvate + Ammonia + NADH + H+ (R00396, EC 1.4.1.1). Catalysed by alanine dehydrogenase: ald (DSLASN_21610).
L-Alanine <=> D-Alanine (R00401, EC 5.1.1.1). Catalysed by alanine racemase: DSLASN_05080, DSLASN_28020.
Formylmethanofuran <=> Formate. Formylmethanofuran + H2O <=> Formate + Methanofuran (R08060, EC 1.2.7.12). Catalysed by formylmethanofuran dehydrogenase subunit E: DSLASN_03980, DSLASN_18590.
Formate <=> CO2. Formate + NAD+ <=> H+ + CO2 + NADH (R00519, EC 1.17.1.9). Catalysed by formate dehydrogenase major subunit: fdhF (DSLASN_10660).
4-Guanidinobutanamide <=> 4-Guanidinobutanoate. 4-Guanidinobutanamide + H2O <=> 4-Guanidinobutanoate + Ammonia (R03180, EC 3.5.1.4). Catalysed by amidase: gatA_1.
L-Arginine <=> D-Arginine (R00567, EC 5.1.1.10). Catalysed by amino-acid racemase: ygeA.
Indole <=> L-Tryptophan. L-Serine + Indole <=> L-Tryptophan + H2O (R00674, EC 4.2.1.20). Catalysed by tryptophan synthase alpha chain: trpA; tryptophan synthase beta chain: trpB, trpB2.
O-Phospho-L-serine <=> L-Cysteine. O-Phospho-L-serine + Hydrogen sulfide <=> L-Cysteine + Orthophosphate (R07274, EC 2.5.1.47). Catalysed by cysteine synthase: cysK.
Thymine <=> Thymidine. Thymidine + Orthophosphate <=> Thymine + 2-Deoxy-D-ribose 1-phosphate (R01570, EC 2.4.2.2). Catalysed by purine/pyrimidine-nucleoside phosphorylase: DSLASN_06260.
dTTP <=> dTMP. dTTP + H2O <=> dTMP + Diphosphate (R11323, EC 3.6.1.9, 3.6.1.-). Catalysed by nucleoside triphosphate diphosphatase: DSLASN_39610; nucleoside triphosphate pyrophosphatase: DSLASN_04890.
Thymidine <=> dTMP. dTMP + H2O <=> Thymidine + Orthophosphate (R01569, EC 3.1.3.5). Catalysed by 5'/3'-nucleotidase: DSLASN_43840.
7,8-Diaminononanoate <=> 8-Amino-7-(carboxyamino)nonanoate. 7,8-Diaminononanoate + CO2 <=> 8-Amino-7-(carboxyamino)nonanoate (R12933, EC 6.3.3.3). Catalysed by dethiobiotin synthetase: bioD.
3-Hydroxypimeloyl-CoA <=> 3-Oxopimeloyl-CoA. 3-Hydroxypimeloyl-CoA + NAD+ <=> 3-Oxopimeloyl-CoA + NADH + H+ (R05305, EC 1.1.1.35). Catalysed by 3-hydroxyacyl-CoA dehydrogenase / enoyl-CoA hydratase / 3-hydroxybutyryl-CoA epimerase: fadJ_1, fadJ_2; 3-hydroxyacyl-CoA dehydrogenase: DSLASN_18620, DSLASN_34510.
